One subsystem of MD2 (SystemsBioinformatics/pub-data), a genome-scale metabolic model of an organism or community that the file does not name: 20 reactions and 21 genes.

- L-Alanine + ATP + TRNA(Ala) => L-Alanyl-tRNA(Ala) + AMP + Diphosphate in the cytosol. Alanyl-tRNA synthetase (EC 6.1.1.7), encoded by BP1836.
- L-Arginine + ATP + TRNA(Arg) => AMP + L-Arginyl-tRNA(Arg) + Diphosphate in the cytosol. Arginyl-tRNA synthetase (EC 6.1.1.19), encoded by BP0115.
- L-Aspartate + ATP + TRNA(Asp) => AMP + L-Aspartyl-tRNA(Asp) + Diphosphate in the cytosol. Aspartyl-tRNA synthetase (EC 6.1.1.12, 6.1.1.23), encoded by BP0709.
- ATP + L-Cysteine + TRNA(Cys) => AMP + L-Cysteinyl-tRNA(Cys) + Diphosphate in the cytosol. Cysteinyl-tRNA synthetase (EC 6.1.1.15, 6.1.1.16), encoded by BP1908.
- ATP + L-Glutamine + TRNA(Gln) => AMP + L-Glutaminyl-tRNA(Gln) + Diphosphate in the cytosol. Glutaminyl-tRNA synthetase (EC 6.1.1.18), encoded by BP3226.
- ATP + Glycine + TRNA(Gly) => AMP + Glycyl-tRNA(Gly) + Diphosphate in the cytosol. Glycyl-tRNA synthetase (EC 6.1.1.14), encoded by BP0033 and BP0034.
- ATP + L-Histidine + TRNA(His) => AMP + L-Histidyl-tRNA(His) + Diphosphate in the cytosol. Histidyl-tRNA synthetase (EC 6.1.1.21), encoded by BP2198.
- ATP + L-Isoleucine + TRNA(Ile) => AMP + L-Isoleucyl-tRNA(Ile) + Diphosphate in the cytosol. Isoleucyl-tRNA synthetase (EC 6.1.1.5), encoded by BP1753.
- ATP + L-Leucine + TRNA(Leu) => AMP + L-Leucyl-tRNA(Leu) + Diphosphate in the cytosol. Leucyl-tRNA synthetase (EC 6.1.1.4), encoded by BP2044.
- ATP + L-Lysine + TRNA(Lys) => AMP + L-Lysine-tRNA (Lys) + Diphosphate in the cytosol. Lysyl-tRNA synthetase (EC 6.1.1.6), encoded by BP1102.
- ATP + L-Methionine + TRNA(Met) => AMP + L-Methionyl-tRNA (Met) + Diphosphate in the cytosol. Methionyl-tRNA synthetase (EC 6.1.1.10), encoded by BP0180.
- 10-Formyltetrahydrofolate + L-Methionyl-tRNA (Met) => N-Formylmethionyl-tRNA + H+ + 5,6,7,8-Tetrahydrofolate in the cytosol. Methionyl-tRNA formyltransferase (EC 2.1.2.9), encoded by BP0551.
- ATP + L-Phenylalanine + TRNA(Phe) => AMP + L-Phenylalanyl-tRNA(Phe) + Diphosphate in the cytosol. Phenylalanyl-tRNA synthetase (EC 6.1.1.20), encoded by BP2574 and BP2573.
- ATP + L-Proline + TRNA(Pro) => AMP + Diphosphate + L-Prolyl-tRNA(Pro) in the cytosol. Prolyl-tRNA synthetase (EC 6.1.1.15), encoded by BP3348.
- ATP + L-Serine + TRNA(Ser) => AMP + Diphosphate + L-Seryl-tRNA(Ser) in the cytosol. Seryl-tRNA synthetase (EC 6.1.1.11), encoded by BP2470.
- ATP + L-Serine + TRNA(SeCys) => AMP + Diphosphate + L-Seryl-tRNA(Sec) in the cytosol. Seryl-tRNA synthetase (selenocystein) (EC 6.1.1.11), encoded by BP2470.
- ATP + L-Threonine + TRNA(Thr) => AMP + Diphosphate + L-Threonyl-tRNA(Thr) in the cytosol. Threonyl-tRNA synthetase (EC 6.1.1.3), encoded by BP1497.
- ATP + TRNA(Trp) + L-Tryptophan => AMP + Diphosphate + L-Tryptophanyl-tRNA(Trp) in the cytosol. Tryptophanyl-tRNA synthetase (EC 6.1.1.2), encoded by BP1143.
- ATP + TRNA(Tyr) + L-Tyrosine => AMP + Diphosphate + L-Tyrosyl-tRNA(Tyr) in the cytosol. Tyrosyl-tRNA synthetase (EC 6.1.1.1), encoded by BP2954.
- ATP + TRNA(Val) + L-Valine => AMP + Diphosphate + L-Valyl-tRNA(Val) in the cytosol. Valyl-tRNA synthetase (EC 6.1.1.9), encoded by BP2203.

Subsystem: tRNA charging